1948480.0 (lanl/friendlyNets): Lysine biosynthesis
Organism: Dehalococcoidia bacterium UBA2158
12 reactions and 6 genes.
The model file names no subsystems; reactions are grouped by the subsystem or pathway that their identifiers have in BiGG, VMH, KEGG or MetaCyc, so a group may be only a fragment of its pathway.

1. L-aspartate-4-semialdehyde hydro-lyase [adding pyruvate and cyclizing; (2S,4S)-4-hydroxy-2,3,4,5-tetrahydrodipicolinate-forming], EC 4.3.3.7
   Pyruvate + L-Aspartate4-semialdehyde <-> (2S,4S)-4-Hydroxy-2,3,4,5-tetrahydrodipicolinate + H2O + H+  (cytosol)
   Genes: MCZ7579003.1

2. 2,3,4,5-tetrahydrodipicolinate:NADP+ 4-oxidoreductase
   H2O + NADP + tetrahydrodipicolinate <-> NADPH + H+ + (2S,4S)-4-Hydroxy-2,3,4,5-tetrahydrodipicolinate  (cytosol)
   Genes: MCZ7577400.1

3. 2,3,4,5-tetrahydrodipicolinate:NAD+ 4-oxidoreductase, EC 1.17.1.8
   H2O + NAD + tetrahydrodipicolinate <-> NADH + H+ + (2S,4S)-4-Hydroxy-2,3,4,5-tetrahydrodipicolinate  (cytosol)
   Genes: MCZ7577400.1

4. rxn03012, EC 3.5.99.-
   L-2-Amino-6-oxopimelate -> H2O + H+ + tetrahydrodipicolinate  (cytosol)

5. 2,3,4,5-Tetrahydrodipicolinate:NADP+ oxidoreductase, EC 1.3.1.26
   tetrahydrodipicolinate + NADP <-> NADPH + H+ + Dihydrodipicolinate  (cytosol)
   Genes: MCZ7577400.1

6. Acetyl-CoA:L-2,3,4,5-tetrahydrodipicolinate N2-acetyltransferase, EC 2.3.1.89
   H2O + Acetyl-CoA + tetrahydrodipicolinate -> CoA + L-2-Acetamido-6-oxopimelate  (cytosol)

7. Acetyl-L,L-diaminopimelate aminotransferase, EC 2.6.1.-
   L-2-Acetamido-6-oxopimelate + L-Glutamate -> N-acetyl-LL-2,6-diaminopimelate + 2-Oxoglutarate  (cytosol)

8. N6-Acetyl-LL-2,6-diaminoheptanedioate amidohydrolase, EC 3.5.1.47
   H2O + N-acetyl-LL-2,6-diaminopimelate -> Acetate + LL-2,6-Diaminopimelate  (cytosol)

9. LL-2,6-Diaminoheptanedioate 2-epimerase, EC 5.1.1.7
   LL-2,6-Diaminopimelate <-> meso-2,6-Diaminopimelate  (cytosol)
   Genes: MCZ7578391.1

10. meso-2,6-diaminoheptanedioate carboxy-lyase (L-lysine-forming), EC 4.1.1.20
   H+ + meso-2,6-Diaminopimelate -> L-Lysine + CO2  (cytosol)
   Genes: MCZ7577968.1 or MCZ7577969.1

11. UDP-N-acetylmuramoyl-L-alanyl-D-glutamate:(L)-meso-2,6-diaminoheptanedioate gamma-ligase (ADP-forming), EC 6.3.2.13
   ATP + meso-2,6-Diaminopimelate + UDP-N-acetylmuramoyl-L-alanyl-D-glutamate -> ADP + Phosphate + H+ + UDP-N-acetylmuramoyl-L-alanyl-D-gamma-glutamyl-meso-2-6-diaminopimelate  (cytosol)

12. UDP-N-acetylmuramoyl-L-alanyl-D-glutamyl-meso-2,6-diaminoheptanedioate:D-alanyl-D-alanine ligase(ADP-forming), EC 6.3.2.10, 6.3.2.15
   UDP-N-acetylmuramoyl-L-alanyl-D-gamma-glutamyl-meso-2-6-diaminopimelate + ATP + Ala-Ala -> ADP + Phosphate + H+ + UDP-N-acetylmuramoyl-L-alanyl-D-glutamyl-6-carboxy-L-lysyl-D-alanyl- D-alanine  (cytosol)
   Genes: MCZ7578675.1

Genes: MCZ7578391.1, MCZ7577968.1, MCZ7577969.1, MCZ7578675.1, MCZ7577400.1, MCZ7579003.1